test (samseaver/omic_amn_mm): Vitamin B6 metabolism
Organism: Arabidopsis thaliana
10 reactions and 3 genes.
The model file names no subsystems; reactions are grouped by the subsystem or pathway that their identifiers have in BiGG, VMH, KEGG or MetaCyc, so a group may be only a fragment of its pathway.

- ATP + Pyridoxal → ADP + Pyridoxal phosphate + H+ in the stroma. ATP:pyridoxal 5'-phosphotransferase (EC 2.7.1.35), encoded by SOS4 [AT5G37850].
- ADP + Pyridoxal phosphate + H+ → ATP + Pyridoxal in the stroma. ATP:pyridoxal 5'-phosphotransferase (EC 2.7.1.35), no gene assigned.
- NADPH + H+ + Pyridoxal → NADP + Pyridoxol in the stroma. Pyridoxine:NADP+ 4-oxidoreductase (EC 1.1.1.65), no gene assigned.
- NADP + Pyridoxol → NADPH + H+ + Pyridoxal in the stroma. Pyridoxine:NADP+ 4-oxidoreductase (EC 1.1.1.65), encoded by PLR1 [AT5G53580].
- ATP + Pyridoxol → ADP + H+ + Pyridoxine phosphate in the stroma. ATP:pyridoxal 5'-phosphotransferase (EC 2.7.1.-, 2.7.1.35), encoded by SOS4 [AT5G37850].
- O2 + Pyridoxine phosphate → Pyridoxal phosphate + H2O2 in the stroma. Pyridoxine 5-phosphate:oxygen oxidoreductase (deaminating) (EC 1.4.3.5), encoded by PPOX [AT5G49970].
- ADP + H+ + Pyridoxine phosphate → ATP + Pyridoxol in the stroma. ATP:pyridoxal 5'-phosphotransferase (EC 2.7.1.-, 2.7.1.35), no gene assigned.
- H2O + O2 + Pyridoxamine phosphate → NH3 + Pyridoxal phosphate + H2O2 in the stroma. Pyridoxamine-5'-phosphate:oxygen oxidoreductase (deaminating) (EC 1.4.3.5), encoded by PPOX [AT5G49970].
- ATP + PM → ADP + H+ + Pyridoxamine phosphate in the stroma. ATP:pyridoxal 5'-phosphotransferase (EC 2.7.1.35), encoded by SOS4 [AT5G37850].
- ADP + H+ + Pyridoxamine phosphate → ATP + PM in the stroma. ATP:pyridoxal 5'-phosphotransferase (EC 2.7.1.35), no gene assigned.